NP_bin_17_pep (JianfengLiu1/Biohydrogen_GEMs_iMeta): Galactose metabolism
Organism: an organism or community that the file does not name
4 reactions and 4 genes.
The model file names no subsystems; reactions are grouped by the subsystem or pathway that their identifiers have in BiGG, VMH, KEGG or MetaCyc, so a group may be only a fragment of its pathway.

1. Galactose-6-phosphate isomerase
   D-Galactose 6-phosphate ⇌ D-Tagatose 6-phosphate  (cytosol)
   Genes: NP_bin_17_GM000764

2. CT6PT
   CTP + D-Tagatose 6-phosphate → CDP + H+ + D-Tagatose 1,6-biphosphate  (cytosol)
   Genes: NP_bin_17_GM000644 or NP_bin_17_GM001494

3. UT6PT
   D-Tagatose 6-phosphate + UTP → H+ + D-Tagatose 1,6-biphosphate + UDP  (cytosol)
   Genes: NP_bin_17_GM000644 or NP_bin_17_GM001494

4. Aldose 1-epimerase (galactose), EC 5.1.3.3
   Beta D-Galactose → D-Galactose  (cytosol)
   Genes: NP_bin_17_GM001214

Genes: NP_bin_17_GM000644, NP_bin_17_GM001494, NP_bin_17_GM000764, NP_bin_17_GM001214